Porphyrin and chlorophyll metabolism in Treponema pedis str. T A4
Subsystem of KBase model GCF_000447675.1, a genome-scale metabolic model of Treponema pedis str. T A4. It holds 31 reactions and 15 genes.
The model file names no subsystems; reactions are grouped by the subsystem or pathway that their identifiers have in BiGG, VMH, KEGG or MetaCyc, so a group may be only a fragment of its pathway.

- ATP + H+ + Cob(I)yrinate diamide ⇌ Triphosphate + Adenosyl cobyrinate diamide in the cytosol. ATP:cob(I)yrinic acid-a,c-diamide Cobeta-adenosyltransferase (EC 2.5.1.17), encoded by cobO.
- ATP + H+ + Cobinamide ⇌ Triphosphate + Adenosyl cobinamide in the cytosol. ATP:cobinamide Cobeta-adenosyltransferase (EC 2.5.1.17), encoded by cobO.
- ATP + Adenosyl cobinamide ⇌ ADP + H+ + Adenosyl cobinamide phosphate in the cytosol. Adenosyl cobinamide kinase (EC 2.7.1.156), encoded by cobU.
- ATP + (R)-1-Aminopropan-2-yl phosphate + Adenosylcobyric acid ⇌ ADP + Phosphate + H+ + Adenosyl cobinamide phosphate in the cytosol. adenosylcobyric acid:(R)-1-aminopropan-2-yl phosphate ligase (EC 6.3.1.10), encoded by cbiB.
- GTP + Adenosyl cobinamide phosphate ⇌ PPi + H+ + Adenosylcobinamide-GDP in the cytosol. Adenosyl cobinamide phosphate guanyltransferase (EC 2.7.7.62), encoded by cobU.
- alpha-Ribazole + Adenosylcobinamide-GDP ⇌ H+ + GMP + Calomide in the cytosol. Adenosylcobalamin 5'-phosphate synthase (EC 2.7.8.26), encoded by cobS.
- GTP + Adenosyl cobinamide ⇌ GDP + H+ + Adenosyl cobinamide phosphate in the cytosol. rxn04413 (EC 2.7.1.156), encoded by cobU.
- ATP + 1-Aminopropan-2-ol + Adenosylcobyric acid ⇌ ADP + Phosphate + H+ + Adenosyl cobinamide in the cytosol. adenosylcobyric acid:(R)-1-aminopropan-2-ol ligase (ADP-forming) (EC 6.3.1.10), encoded by cbiB.
- 4 H2O + 4 ATP + 4 L-Glutamine + Adenosyl cobyrinate diamide ⇌ 4 ADP + 4 Phosphate + 4 L-Glutamate + 4 H+ + Adenosylcobyric acid in the cytosol. adenosylcobyric acid synthase (glutamine-hydrolysing) (EC 6.3.5.10), encoded by TPE_RS03805.
- ATP + L-Glutamate + tRNA-Glu → PPi + AMP + H+ + L-Glutamyl-tRNA-Glu in the cytosol. L-Glutamate:tRNA(Glu) ligase (AMP-forming) (EC 6.1.1.17, 6.1.1.24), encoded by gltX.
- H+ + L-Threonine phosphate → CO2 + (R)-1-Aminopropan-2-yl phosphate in the cytosol. L-threonine-O-3-phosphate carboxy-lyase (EC 4.1.1.81), encoded by TPE_RS03865.
- 2 H+ + Cobalt-precorrin 8 ⇌ Cobyrinate in the cytosol. precorrin-8X methylmutase (EC 5.4.1.2, 5.4.99.60), encoded by TPE_RS00025.
- S-Adenosyl-L-methionine + Precorrin 3B ⇌ S-Adenosyl-homocysteine + 2 H+ + Precorrin 4 in the cytosol. S-Adenosyl-L-methionine:precorrin-3B C17-methyltransferase (EC 2.1.1.131), encoded by cobJ.
- S-Adenosyl-L-methionine + Cobalt-precorrin 4 ⇌ S-Adenosyl-homocysteine + H+ + Cobalt-precorrin 5 in the cytosol. cobalt-precorrin-4 methyltransferase (EC 2.1.1.133), encoded by cobM.
- S-Adenosyl-L-methionine + Precorrin 2 ⇌ S-Adenosyl-homocysteine + H+ + Precorrin 3A in the cytosol. S-Adenosyl-L-methionine:precorrin-4 C20-methyltransferase (EC 2.1.1.130), encoded by TPE_RS05425.
- S-Adenosyl-L-methionine + Precorrin 4 ⇌ S-Adenosyl-homocysteine + H+ + Precorrin 5 in the cytosol. S-adenosyl-L-methionine:precorrin-4 C11 methyltransferase (EC 2.1.1.133), encoded by cobM.
- S-Adenosyl-L-methionine + Cobalt-precorrin 3 ⇌ S-Adenosyl-homocysteine + Cobalt-precorrin 4 in the cytosol. precorrin-3B C17-methyltransferase (EC 2.1.1.131), encoded by cobJ.
- Nicotinate ribonucleotide + Dimethylbenzimidazole ⇌ H+ + Niacin + alpha-Ribazole 5'-phosphate in the cytosol. Nicotinate-nucleotide:dimethylbenzimidazole phospho-D-ribosyltransferase (EC 2.4.2.21), encoded by cobT.
- H2O + alpha-Ribazole 5'-phosphate → Phosphate + alpha-Ribazole in the cytosol. alpha-ribazole 5-phosphate phosphatase (EC 3.1.3.73), encoded by TPE_RS06885.
- 2 H+ + Siroheme ⇌ Sirohydrochlorin + Fe2+ in the cytosol. S-Adenosyl-L-methionine:uroporphyrin-III C-methyltransferase (EC 4.99.1.4), encoded by TPE_RS05430.
- Co2+ + Sirohydrochlorin ⇌ 2 H+ + Cobalt-precorrin 2 in the cytosol. sirohydrochlorin cobalt-lyase (EC 4.99.1.3), encoded by TPE_RS05430.
- O2 + 4 H+ + 4 Fe2+ ⇌ 2 H2O + 4 fe3 in the cytosol. Fe(II):oxygen oxidoreductase (EC 1.16.3.1), encoded by TPE_RS04330.
- Protoporphyrin + Fe2+ → Heme + 2 H+ in the cytosol. protoheme ferro-lyase (protoporphyrin-forming) (EC 4.99.1.1), no gene assigned.
- 3 H+ + Precorrin 8 ⇌ Hydrogenobyrinate in the cytosol. Precorrin 8X 11,12-methylmutase (EC 5.4.1.2, 5.4.99.61), encoded by TPE_RS00025.
- 3 O2 + 2 ProtoporphyrinogenIX → 6 H2O + 2 Protoporphyrin in the cytosol. Protoporphyrinogen-IX:oxygen oxidoreductase (EC 1.3.3.4), no gene assigned.
- 2 5-Aminolevulinate → 2 H2O + H+ + Porphobilinogen in the cytosol. 5-aminolevulinate hydro-lyase (adding 5-aminolevulinate and cyclizing; porphobilinogen-forming) (EC 4.2.1.24), no gene assigned.
- H2O + 4 Porphobilinogen → 4 NH3 + Hydroxymethylbilane in the cytosol. porphobilinogen:(4-[2-carboxyethyl]-3-[carboxymethyl]pyrrol-2-yl)methyltransferase (hydrolysing) (EC 2.5.1.61, 4.3.1.8), no gene assigned.
- Hydroxymethylbilane → H2O + UroporphyrinogenIII in the cytosol. Hydroxymethylbilane hydro-lyase(cyclizing) (EC 4.2.1.75), no gene assigned.
- 4 H+ + UroporphyrinogenIII → 4 CO2 + CoproporphyrinogenIII in the cytosol. Uroporphyrinogen-III carboxy-lyase (EC 4.1.1.37), no gene assigned.
- 2 S-Adenosyl-L-methionine + UroporphyrinogenIII → 2 S-Adenosyl-homocysteine + H+ + Precorrin 2 in the cytosol. S-Adenosyl-L-methionine:uroporphyrin-III C-methyltransferase (EC 2.1.1.107), no gene assigned.
- NAD + Precorrin 2 → NADH + 2 H+ + Sirohydrochlorin in the cytosol. S-Adenosyl-L-methionine:uroporphyrin-III C-methyltransferase (EC 1.3.1.76), no gene assigned.

Genes: cobM, cbiB, TPE_RS05425, cobO, gltX, TPE_RS03865, cobU, TPE_RS03805, TPE_RS00025, TPE_RS05430, TPE_RS06885, cobS, cobJ, TPE_RS04330, cobT